Pathway: Biosynthesis of cofactors - Rodentibacter abscessus
KEGG pathway rabs01240
Organism: Rodentibacter abscessus (Prokaryotes > Bacteria > other Gammaproteobacteria > Rodentibacter)
Projected from a reference pathway through KEGG orthologs, so not all of it need apply to this organism.
Only part of this genome's gene assignments is listed here.
Class: Pathway map

[Heme biosynthesis, plants and bacteria, glutamate => heme (module M00121, complete in this genome)]
(1) L-Glutamate => L-Glutamyl-tRNA(Glu). tRNA(Glu) + L-Glutamate + ATP <=> L-Glutamyl-tRNA(Glu) + Diphosphate + AMP (R05578, EC 6.1.1.17). Catalysed by glutamyl-tRNA synthetase: gltX (THUN1654_17290).
(2) L-Glutamyl-tRNA(Glu) => (S)-4-Amino-5-oxopentanoate. L-Glutamyl-tRNA(Glu) + NADPH + H+ <=> (S)-4-Amino-5-oxopentanoate + tRNA(Glu) + NADP+ (R04109, EC 1.2.1.70). Catalysed by glutamyl-tRNA reductase: hemA (THUN1654_01680).
(3) (S)-4-Amino-5-oxopentanoate => 5-Aminolevulinate. 5-Aminolevulinate <=> (S)-4-Amino-5-oxopentanoate (R02272, EC 5.4.3.8). Catalysed by glutamate-1-semialdehyde 2,1-aminomutase: hemL (THUN1654_10120).
(4) 5-Aminolevulinate => Porphobilinogen. 2 5-Aminolevulinate <=> Porphobilinogen + 2 H2O (R00036, EC 4.2.1.24). Catalysed by porphobilinogen synthase: hemB (THUN1654_18570).
(5) Porphobilinogen => Hydroxymethylbilane. 4 Porphobilinogen + H2O <=> Hydroxymethylbilane + 4 Ammonia (R00084, EC 2.5.1.61). Catalysed by hydroxymethylbilane synthase: hemC (THUN1654_16590).
(6) Hydroxymethylbilane => Uroporphyrinogen III. Hydroxymethylbilane <=> Uroporphyrinogen III + H2O (R03165, EC 4.2.1.75). Catalysed by uroporphyrinogen-III synthase: hemD (THUN1654_16600).
(7) Uroporphyrinogen III => Coproporphyrinogen III. Uroporphyrinogen III <=> Coproporphyrinogen III + 4 CO2 (R03197, EC 4.1.1.37). Catalysed by uroporphyrinogen decarboxylase: hemE (THUN1654_10030).
(8) Coproporphyrinogen III => Protoporphyrinogen IX. Coproporphyrinogen III + 2 S-Adenosyl-L-methionine <=> Protoporphyrinogen IX + 2 CO2 + 2 L-Methionine + 2 5'-Deoxyadenosine (R06895, EC 1.3.98.3). Catalysed by oxygen-independent coproporphyrinogen III oxidase: hemN (THUN1654_17050).
(9) Protoporphyrinogen IX => Protoporphyrin. Protoporphyrinogen IX + 3 Quinone <=> Protoporphyrin + 3 Hydroquinone (R09489, EC 1.3.5.3). Catalysed by menaquinone-dependent protoporphyrinogen oxidase: hemG (THUN1654_17020).
(10) Protoporphyrin => Heme. Protoporphyrin + Fe2+ <=> Heme + 2 H+ (R00310, EC 4.98.1.1). Catalysed by protoporphyrin/coproporphyrin ferrochelatase: hemH (THUN1654_03180).

[Tetrahydrofolate biosynthesis, GTP => THF (module M00126, complete in this genome)]
(1) GTP => Formamidopyrimidine nucleoside triphosphate. GTP + H2O <=> Formamidopyrimidine nucleoside triphosphate (R00428, EC 3.5.4.16). Catalysed by GTP cyclohydrolase IA: folE (THUN1654_04570).
(2) Formamidopyrimidine nucleoside triphosphate => 2,5-Diaminopyrimidine nucleoside triphosphate. Formamidopyrimidine nucleoside triphosphate + H2O <=> 2,5-Diaminopyrimidine nucleoside triphosphate + Formate (R05046, EC 3.5.4.16). Catalysed by GTP cyclohydrolase IA: folE.
(3) 2,5-Diaminopyrimidine nucleoside triphosphate <=> 2,5-Diamino-6-(5'-triphosphoryl-3',4'-trihydroxy-2'-oxopentyl)-amino-4-oxopyrimidine (R05048, EC 3.5.4.16). Catalysed by GTP cyclohydrolase IA: folE.
(4) 2,5-Diamino-6-(5'-triphosphoryl-3',4'-trihydroxy-2'-oxopentyl)-amino-4-oxopyrimidine => 7,8-Dihydroneopterin 3'-triphosphate. 7,8-Dihydroneopterin 3'-triphosphate + H2O <=> 2,5-Diamino-6-(5'-triphosphoryl-3',4'-trihydroxy-2'-oxopentyl)-amino-4-oxopyrimidine (R04639, EC 3.5.4.16). Catalysed by GTP cyclohydrolase IA: folE.
(5) 7,8-Dihydroneopterin 3'-triphosphate => Dihydroneopterin phosphate. 7,8-Dihydroneopterin 3'-triphosphate + H2O <=> Dihydroneopterin phosphate + Diphosphate (R04638, EC 3.6.1.67). Catalysed by dihydroneopterin triphosphate diphosphatase: nudB (THUN1654_01140).
(6) Dihydroneopterin phosphate => 7,8-Dihydroneopterin. Reaction R04621.
  Alternative to steps 5-6: 7,8-Dihydroneopterin 3'-triphosphate => 7,8-Dihydroneopterin. 7,8-Dihydroneopterin 3'-triphosphate + 3 H2O <=> 7,8-Dihydroneopterin + 3 Orthophosphate (R04620, EC 3.1.3.1). Catalysed by alkaline phosphatase: phoA (THUN1654_13220).
(7) 7,8-Dihydroneopterin => 6-(Hydroxymethyl)-7,8-dihydropterin. 7,8-Dihydroneopterin <=> Glycolaldehyde + 6-(Hydroxymethyl)-7,8-dihydropterin (R03504, EC 4.1.2.25). Catalysed by 7,8-dihydroneopterin aldolase/epimerase/oxygenase: folB (THUN1654_11780).
(8) 6-(Hydroxymethyl)-7,8-dihydropterin => 6-Hydroxymethyl-7,8-dihydropterin diphosphate. ATP + 6-(Hydroxymethyl)-7,8-dihydropterin <=> AMP + 6-Hydroxymethyl-7,8-dihydropterin diphosphate (R03503, EC 2.7.6.3). Catalysed by 2-amino-4-hydroxy-6-hydroxymethyldihydropteridine diphosphokinase: folK (THUN1654_03810).
(9) From the product of step 7: 6-(Hydroxymethyl)-7,8-dihydropterin => Dihydropteroate. 6-(Hydroxymethyl)-7,8-dihydropterin + 4-Aminobenzoate <=> Dihydropteroate + H2O (R03066, EC 2.5.1.15). Catalysed by dihydropteroate synthase: folP (THUN1654_07440).
(10) From the product of step 8: 6-Hydroxymethyl-7,8-dihydropterin diphosphate => Dihydropteroate. 6-Hydroxymethyl-7,8-dihydropterin diphosphate + 4-Aminobenzoate <=> Diphosphate + Dihydropteroate (R03067, EC 2.5.1.15). Catalysed by dihydropteroate synthase: folP.
(11) Dihydropteroate => Dihydrofolate. ATP + Dihydropteroate + L-Glutamate <=> ADP + Orthophosphate + Dihydrofolate (R02237, EC 6.3.2.12, 6.3.2.17). Catalysed by dihydrofolate synthase / folylpolyglutamate synthase: folC (THUN1654_05840).
(12) Dihydrofolate <=> Tetrahydrofolate. Tetrahydrofolate + NAD+ <=> Dihydrofolate + NADH + H+ (R00936, EC 1.5.1.3). Catalysed by dihydrofolate reductase: folA (THUN1654_13130). Alternatively: Tetrahydrofolate + NADP+ <=> Dihydrofolate + NADPH + H+ (R00939, EC 1.5.1.3). Catalysed by dihydrofolate reductase: folA.

[Riboflavin biosynthesis, plants and bacteria, GTP => riboflavin/FMN/FAD (module M00125, complete in this genome)]
(1) GTP => 2,5-Diamino-6-(5-phospho-D-ribosylamino)pyrimidin-4(3H)-one. GTP + 4 H2O <=> Formate + 2,5-Diamino-6-(5-phospho-D-ribosylamino)pyrimidin-4(3H)-one + 2 Orthophosphate (R00425, EC 3.5.4.25). Catalysed by GTP cyclohydrolase II: ribA (THUN1654_01730).
(2) 2,5-Diamino-6-(5-phospho-D-ribosylamino)pyrimidin-4(3H)-one => 5-Amino-6-(5'-phosphoribosylamino)uracil. 2,5-Diamino-6-(5-phospho-D-ribosylamino)pyrimidin-4(3H)-one + H2O <=> 5-Amino-6-(5'-phosphoribosylamino)uracil + Ammonia (R03459, EC 3.5.4.26). Catalysed by diaminohydroxyphosphoribosylaminopyrimidine deaminase / 5-amino-6-(5-phosphoribosylamino)uracil reductase: ribD (THUN1654_04050).
(3) 5-Amino-6-(5'-phosphoribosylamino)uracil => 5-Amino-6-(5'-phospho-D-ribitylamino)uracil. 5-Amino-6-(5'-phospho-D-ribitylamino)uracil + NADP+ <=> 5-Amino-6-(5'-phosphoribosylamino)uracil + NADPH + H+ (R03458, EC 1.1.1.193). Catalysed by diaminohydroxyphosphoribosylaminopyrimidine deaminase / 5-amino-6-(5-phosphoribosylamino)uracil reductase: ribD.
(4) 5-Amino-6-(5'-phospho-D-ribitylamino)uracil => 5-Amino-6-(1-D-ribitylamino)uracil. 5-Amino-6-(5'-phospho-D-ribitylamino)uracil + H2O <=> 5-Amino-6-(1-D-ribitylamino)uracil + Orthophosphate (R07280, EC 3.1.3.104). Catalysed by FMN hydrolase / 5-amino-6-(5-phospho-D-ribitylamino)uracil phosphatase: yigB (THUN1654_11080).
(5) New starting compound: D-Ribulose 5-phosphate => L-3,4-Dihydroxybutan-2-one 4-phosphate. D-Ribulose 5-phosphate <=> L-3,4-Dihydroxybutan-2-one 4-phosphate + Formate (R07281, EC 4.1.99.12). Catalysed by 3,4-dihydroxy 2-butanone 4-phosphate synthase: ribB (THUN1654_19020).
(6) 5-Amino-6-(1-D-ribitylamino)uracil + L-3,4-Dihydroxybutan-2-one 4-phosphate => 6,7-Dimethyl-8-(D-ribityl)lumazine. 5-Amino-6-(1-D-ribitylamino)uracil + L-3,4-Dihydroxybutan-2-one 4-phosphate <=> 6,7-Dimethyl-8-(D-ribityl)lumazine + 2 H2O + Orthophosphate (R04457, EC 2.5.1.78). Catalysed by 6,7-dimethyl-8-ribityllumazine synthase: ribE_1 (THUN1654_06170).
(7) 6,7-Dimethyl-8-(D-ribityl)lumazine => Riboflavin. 2 6,7-Dimethyl-8-(D-ribityl)lumazine <=> Riboflavin + 5-Amino-6-(1-D-ribitylamino)uracil (R00066, EC 2.5.1.9). Catalysed by riboflavin synthase: ribE_2 (THUN1654_07660).
(8) Riboflavin => FMN. Reaction R00549.
(9) FMN => FAD. Reaction R00161.

[Thiamine biosynthesis, prokaryotes, AIR (+ DXP/tyrosine) => TMP/TPP (module M00127, complete in this genome)]
(1) Sulfur-carrier protein => Adenylyl-[sulfur-carrier protein]. Reaction R07459.
(2) Adenylyl-[sulfur-carrier protein] => Thiocarboxy-[sulfur-carrier protein]. [Enzyme]-S-sulfanylcysteine + Adenylyl-[sulfur-carrier protein] + Reduced acceptor <=> AMP + Thiocarboxy-[sulfur-carrier protein] + [Enzyme]-cysteine + Acceptor (R07461, EC 2.8.1.4). Catalysed by tRNA uracil 4-sulfurtransferase: thiI (THUN1654_06680).
(3) New starting compound: L-Tyrosine => Iminoglycine. Reaction R10246.
(4) 1-Deoxy-D-xylulose 5-phosphate + Iminoglycine + Thiocarboxy-[sulfur-carrier protein] => 2-[(2R,5Z)-2-Carboxy-4-methylthiazol-5(2H)-ylidene]ethyl phosphate. Reaction R10247.
(5) 2-[(2R,5Z)-2-Carboxy-4-methylthiazol-5(2H)-ylidene]ethyl phosphate => 2-(2-Carboxy-4-methylthiazol-5-yl)ethyl phosphate. Reaction R09977.
(6) New starting compound: Aminoimidazole ribotide => 4-Amino-2-methyl-5-(phosphooxymethyl)pyrimidine. Aminoimidazole ribotide + S-Adenosyl-L-methionine <=> 4-Amino-2-methyl-5-(phosphooxymethyl)pyrimidine + 5'-Deoxyadenosine + L-Methionine + Formate + CO (R03472, EC 4.1.99.17). Catalysed by phosphomethylpyrimidine synthase: thiC (THUN1654_15050).
(7) 4-Amino-2-methyl-5-(phosphooxymethyl)pyrimidine => 4-Amino-5-hydroxymethyl-2-methylpyrimidine diphosphate. ATP + 4-Amino-2-methyl-5-(phosphooxymethyl)pyrimidine <=> ADP + 4-Amino-5-hydroxymethyl-2-methylpyrimidine diphosphate (R04509, EC 2.7.4.7). Catalysed by hydroxymethylpyrimidine kinase / phosphomethylpyrimidine kinase / thiamine-phosphate diphosphorylase: thiE (THUN1654_15060).
(8) 4-Amino-5-hydroxymethyl-2-methylpyrimidine diphosphate + 2-(2-Carboxy-4-methylthiazol-5-yl)ethyl phosphate => Thiamin monophosphate. 4-Amino-5-hydroxymethyl-2-methylpyrimidine diphosphate + 2-(2-Carboxy-4-methylthiazol-5-yl)ethyl phosphate <=> Thiamin monophosphate + Diphosphate + CO2 (R10712, EC 2.5.1.3). Catalysed by hydroxymethylpyrimidine kinase / phosphomethylpyrimidine kinase / thiamine-phosphate diphosphorylase: thiE.
(9) Thiamin monophosphate => Thiamin diphosphate. ATP + Thiamin monophosphate <=> ADP + Thiamin diphosphate (R00617, EC 2.7.4.16). Catalysed by thiamine-monophosphate kinase: thiL (THUN1654_06190).

[Pyrimidine ribonucleotide biosynthesis, UMP => UDP/UTP,CDP/CTP (module M00052, complete in this genome)]
(1) UMP <=> UDP. ATP + UMP <=> ADP + UDP (R00158, EC 2.7.4.22). Catalysed by uridylate kinase: pyrH (THUN1654_18160).
(2) UDP <=> UTP. ATP + UDP <=> ADP + UTP (R00156, EC 2.7.4.6). Catalysed by nucleoside-diphosphate kinase: ndk (THUN1654_10520).
(3) UTP => CTP. ATP + UTP + Ammonia <=> ADP + Orthophosphate + CTP (R00571, EC 6.3.4.2). Catalysed by CTP synthase: pyrG (THUN1654_00550). Alternatively: ATP + UTP + L-Glutamine + H2O <=> ADP + Orthophosphate + CTP + L-Glutamate (R00573, EC 6.3.4.2). Catalysed by CTP synthase: pyrG.
(4) CTP <=> CDP. ATP + CDP <=> ADP + CTP (R00570, EC 2.7.4.6). Catalysed by nucleoside-diphosphate kinase: ndk.

[Biotin biosynthesis, pimeloyl-ACP/CoA => biotin (module M00123, complete in this genome)]
(1) Pimeloyl-[acyl-carrier protein] => 8-Amino-7-oxononanoate. Pimeloyl-[acyl-carrier protein] + L-Alanine <=> 8-Amino-7-oxononanoate + Acyl-carrier protein + CO2 (R10124, EC 2.3.1.47). Catalysed by 8-amino-7-oxononanoate synthase: bioF (THUN1654_05960).
(2) New starting compound: Pimeloyl-CoA => 8-Amino-7-oxononanoate. Pimeloyl-CoA + L-Alanine <=> 8-Amino-7-oxononanoate + CoA + CO2 (R03210, EC 2.3.1.47). Catalysed by 8-amino-7-oxononanoate synthase: bioF.
(3) 8-Amino-7-oxononanoate => 7,8-Diaminononanoate. S-Adenosyl-L-methionine + 8-Amino-7-oxononanoate <=> S-Adenosyl-4-methylthio-2-oxobutanoate + 7,8-Diaminononanoate (R03231, EC 2.6.1.62). Catalysed by adenosylmethionine---8-amino-7-oxononanoate aminotransferase: bioA (THUN1654_05950).
(4) 7,8-Diaminononanoate => Dethiobiotin. ATP + 7,8-Diaminononanoate + CO2 <=> ADP + Orthophosphate + Dethiobiotin (R03182, EC 6.3.3.3). Catalysed by dethiobiotin synthetase: bioD_1 (THUN1654_05990), bioD_2 (THUN1654_07390).
(5) Dethiobiotin => Biotin. Dethiobiotin + Sulfur donor + 2 S-Adenosyl-L-methionine + 2 e- + 2 H+ <=> Biotin + 2 L-Methionine + 2 5'-Deoxyadenosine (R01078, EC 2.8.1.6). Catalysed by biotin synthase: bioB (THUN1654_03300).

[Adenine ribonucleotide biosynthesis, IMP => ADP,ATP (module M00049, complete in this genome)]
(1) IMP => N6-(1,2-Dicarboxyethyl)-AMP. GTP + IMP + L-Aspartate <=> GDP + Orthophosphate + N6-(1,2-Dicarboxyethyl)-AMP (R01135, EC 6.3.4.4). Catalysed by adenylosuccinate synthase: purA (THUN1654_03740).
(2) N6-(1,2-Dicarboxyethyl)-AMP => AMP. N6-(1,2-Dicarboxyethyl)-AMP <=> Fumarate + AMP (R01083, EC 4.3.2.2). Catalysed by adenylosuccinate lyase: purB (THUN1654_11050).
(3) AMP => ADP. ATP + AMP <=> 2 ADP (R00127, EC 2.7.4.3). Catalysed by adenylate kinase: adk (THUN1654_12500).
(4) ADP => ATP. ATP + NDP <=> ADP + Nucleoside triphosphate (R00331, EC 2.7.4.6). Catalysed by nucleoside-diphosphate kinase: ndk.

[Lipoic acid biosynthesis, plants and bacteria, octanoyl-ACP => dihydrolipoyl-E2/H (module M00881, complete in this genome)]
(1) Octanoyl-[acp] => [Lipoyl-carrier protein E2]-N6-octanoyl-L-lysine. Octanoyl-[acp] + Lipoyl-carrier protein E2 <=> [Lipoyl-carrier protein E2]-N6-octanoyl-L-lysine + Acyl-carrier protein (R12427, EC 2.3.1.181). Catalysed by lipoyl(octanoyl) transferase: lipB (THUN1654_20160).
(2) [Lipoyl-carrier protein E2]-N6-octanoyl-L-lysine => Enzyme N6-(dihydrolipoyl)lysine. [Lipoyl-carrier protein E2]-N6-octanoyl-L-lysine + [Fe-S] cluster scaffold protein carrying a [4Fe-4S]2+ cluster + 2 S-Adenosyl-L-methionine + 2 Reduced [2Fe-2S] ferredoxin + 8 H+ <=> Enzyme N6-(dihydrolipoyl)lysine + [Fe-S] cluster scaffold protein + 2 Hydrogen sulfide + 4 Fe2+ + 2 L-Methionine + 2 5'-Deoxyadenosine + 2 Oxidized [2Fe-2S] ferredoxin (R12423, EC 2.8.1.8). Catalysed by lipoyl synthase: lipA (THUN1654_20170).
(3) From the substrate of step 1: Octanoyl-[acp] => [Glycine cleavage system H]-N6-octanoyl-L-lysine. Octanoyl-[acp] + Glycine cleavage system H <=> [Glycine cleavage system H]-N6-octanoyl-L-lysine + Acyl-carrier protein (R12428, EC 2.3.1.181). Catalysed by lipoyl(octanoyl) transferase: lipB.
(4) [Glycine cleavage system H]-N6-octanoyl-L-lysine => Dihydrolipoylprotein. [Glycine cleavage system H]-N6-octanoyl-L-lysine + [Fe-S] cluster scaffold protein carrying a [4Fe-4S]2+ cluster + 2 S-Adenosyl-L-methionine + 2 Reduced [2Fe-2S] ferredoxin + 8 H+ <=> Dihydrolipoylprotein + [Fe-S] cluster scaffold protein + 2 Hydrogen sulfide + 4 Fe2+ + 2 L-Methionine + 2 5'-Deoxyadenosine + 2 Oxidized [2Fe-2S] ferredoxin (R12424, EC 2.8.1.8). Catalysed by lipoyl synthase: lipA.

[Coenzyme A biosynthesis, pantothenate => CoA (module M00120, complete in this genome)]
(1) Pantothenate => D-4'-Phosphopantothenate. ATP + Pantothenate <=> ADP + D-4'-Phosphopantothenate (R03018, EC 2.7.1.33). Catalysed by type I pantothenate kinase: coaA (THUN1654_16570).
(2) D-4'-Phosphopantothenate => (R)-4'-Phosphopantothenoyl-L-cysteine. Reaction R04230 or R04231.
(3) (R)-4'-Phosphopantothenoyl-L-cysteine => Pantetheine 4'-phosphate. Reaction R03269.
(4) Pantetheine 4'-phosphate => Dephospho-CoA. ATP + Pantetheine 4'-phosphate <=> Diphosphate + Dephospho-CoA (R03035, EC 2.7.7.3). Catalysed by pantetheine-phosphate adenylyltransferase: coaD (THUN1654_18920).
(5) Dephospho-CoA => CoA. ATP + Dephospho-CoA <=> ADP + CoA (R00130, EC 2.7.1.24). Catalysed by dephospho-CoA kinase: coaE (THUN1654_12430).

[Menaquinone biosynthesis, chorismate (+ polyprenyl-PP) => menaquinol (module M00116, partly present)]
(1) Chorismate <=> Isochorismate. Reaction R01717.
(2) Isochorismate => 2-Succinyl-5-enolpyruvyl-6-hydroxy-3-cyclohexene-1-carboxylate. Isochorismate + 2-Oxoglutarate <=> 2-Succinyl-5-enolpyruvyl-6-hydroxy-3-cyclohexene-1-carboxylate + CO2 (R08165, EC 2.2.1.9). Catalysed by 2-succinyl-5-enolpyruvyl-6-hydroxy-3-cyclohexene-1-carboxylate synthase: menD (THUN1654_10670).
(3) 2-Succinyl-5-enolpyruvyl-6-hydroxy-3-cyclohexene-1-carboxylate => (1R,6R)-6-Hydroxy-2-succinylcyclohexa-2,4-diene-1-carboxylate. 2-Succinyl-5-enolpyruvyl-6-hydroxy-3-cyclohexene-1-carboxylate <=> (1R,6R)-6-Hydroxy-2-succinylcyclohexa-2,4-diene-1-carboxylate + Pyruvate (R08166, EC 4.2.99.20). Catalysed by 2-succinyl-6-hydroxy-2,4-cyclohexadiene-1-carboxylate synthase: menH (THUN1654_10680).
(4) (1R,6R)-6-Hydroxy-2-succinylcyclohexa-2,4-diene-1-carboxylate => 2-Succinylbenzoate. 2-Succinylbenzoate + H2O <=> (1R,6R)-6-Hydroxy-2-succinylcyclohexa-2,4-diene-1-carboxylate (R04031, EC 4.2.1.113). Catalysed by o-succinylbenzoate synthase: menC (THUN1654_10860).
(5) 2-Succinylbenzoate => 2-Succinylbenzoyl-CoA. ATP + 2-Succinylbenzoate + CoA <=> AMP + Diphosphate + 2-Succinylbenzoyl-CoA (R04030, EC 6.2.1.26). Catalysed by o-succinylbenzoate---CoA ligase: menE (THUN1654_00170).
(6) 2-Succinylbenzoyl-CoA => 1,4-Dihydroxy-2-naphthoyl-CoA. 2-Succinylbenzoyl-CoA <=> 1,4-Dihydroxy-2-naphthoyl-CoA + H2O (R07263, EC 4.1.3.36). Catalysed by naphthoate synthase: menB (THUN1654_10870).
(7) 1,4-Dihydroxy-2-naphthoyl-CoA => 1,4-Dihydroxy-2-naphthoate. Reaction R07262.
(8) 1,4-Dihydroxy-2-naphthoate + all-trans-Polyprenyl diphosphate => Demethylmenaquinol. all-trans-Polyprenyl diphosphate + 1,4-Dihydroxy-2-naphthoate <=> Demethylmenaquinol + Diphosphate + CO2 (R10757, EC 2.5.1.74). Catalysed by 1,4-dihydroxy-2-naphthoate polyprenyltransferase: menA (THUN1654_10810).
(9) Demethylmenaquinol => Menaquinol. Reaction R09736.

[Molybdenum cofactor biosynthesis, GTP => molybdenum cofactor (module M00880, partly present)]
(1) GTP => (8S)-3',8-Cyclo-7,8-dihydroguanosine 5'-triphosphate. GTP + S-Adenosyl-L-methionine + Reduced acceptor <=> (8S)-3',8-Cyclo-7,8-dihydroguanosine 5'-triphosphate + 5'-Deoxyadenosine + L-Methionine + Acceptor (R09394, EC 4.1.99.22). Catalysed by GTP 3',8-cyclase: moaA (THUN1654_06660).
(2) (8S)-3',8-Cyclo-7,8-dihydroguanosine 5'-triphosphate => Precursor Z. (8S)-3',8-Cyclo-7,8-dihydroguanosine 5'-triphosphate + H2O <=> Precursor Z + Diphosphate (R11372, EC 4.6.1.17). Catalysed by cyclic pyranopterin monophosphate synthase: moaC (THUN1654_06650).
(3) Precursor Z => Molybdopterin. Precursor Z + 2 Thiocarboxy-[sulfur-carrier protein] <=> Molybdopterin + 2 Sulfur-carrier protein (R09395, EC 2.8.1.12). Catalysed by molybdopterin synthase catalytic subunit: moaE (THUN1654_06630).
(4) Molybdopterin => Adenylated molybdopterin. ATP + Molybdopterin <=> Diphosphate + Adenylated molybdopterin (R09726, EC 2.7.7.75). Catalysed by molybdopterin adenylyltransferase: mog (THUN1654_18300).
(5) Adenylated molybdopterin => Molybdoenzyme molybdenum cofactor. Reaction R09735.

[De novo pyrimidine biosynthesis, glutamine (+ PRPP) => UMP (module M00051, partly present)]
(1) L-Glutamine => Carbamoyl phosphate. Reaction R00575.
(2) Carbamoyl phosphate => N-Carbamoyl-L-aspartate. Reaction R01397.
(3) N-Carbamoyl-L-aspartate => (S)-Dihydroorotate. Reaction R01993.
(4) (S)-Dihydroorotate => Orotate. (S)-Dihydroorotate + Quinone <=> Orotate + Hydroquinone (R01868, EC 1.3.5.2). Catalysed by dihydroorotate dehydrogenase: pyrD (THUN1654_05750).
(5) Orotate + 5-Phospho-alpha-D-ribose 1-diphosphate => Orotidine 5'-phosphate. Orotidine 5'-phosphate + Diphosphate <=> Orotate + 5-Phospho-alpha-D-ribose 1-diphosphate (R01870, EC 2.4.2.10). Catalysed by orotate phosphoribosyltransferase: pyrE (THUN1654_11620).
(6) Orotidine 5'-phosphate => UMP. Orotidine 5'-phosphate <=> UMP + CO2 (R00965, EC 4.1.1.23). Catalysed by orotidine-5'-phosphate decarboxylase: pyrF (THUN1654_03460).

[Further reactions]
  Malonyl-[acyl-carrier protein] => Malonyl-[acp] methyl ester. S-Adenosyl-L-methionine + Malonyl-[acyl-carrier protein] <=> S-Adenosyl-L-homocysteine + Malonyl-[acp] methyl ester (R09543, EC 2.1.1.197). Catalysed by malonyl-CoA O-methyltransferase: bioC (THUN1654_05980).
  3-Hydroxyglutaryl-[acp] methyl ester => Enoylglutaryl-[acp] methyl ester. 3-Hydroxyglutaryl-[acp] methyl ester <=> Enoylglutaryl-[acp] methyl ester + H2O (R10117, EC 4.2.1.59). Catalysed by 3-hydroxyacyl-[acyl-carrier-protein] dehydratase: fabZ (THUN1654_18250).
  3-Hydroxypimeloyl-[acp] methyl ester => Enoylpimeloyl-[acp] methyl ester. 3-Hydroxypimeloyl-[acp] methyl ester <=> Enoylpimeloyl-[acp] methyl ester + H2O (R10121, EC 4.2.1.59). Catalysed by 3-hydroxyacyl-[acyl-carrier-protein] dehydratase: fabZ.
  Coproporphyrin III => Fe-coproporphyrin III. Fe-coproporphyrin III + 2 H+ <=> Coproporphyrin III + Fe2+ (R11329, EC 4.99.1.9). Catalysed by protoporphyrin/coproporphyrin ferrochelatase: hemH.
  D-Fructose 6-phosphate => D-Mannose 6-phosphate. D-Mannose 6-phosphate <=> D-Fructose 6-phosphate (R00772, EC 5.3.1.8). Catalysed by mannose-6-phosphate isomerase: manA (THUN1654_01360).
  D-Glucose 1-phosphate => UDP-glucose. UTP + D-Glucose 1-phosphate <=> Diphosphate + UDP-glucose (R00289, EC 2.7.7.9). Catalysed by UTP--glucose-1-phosphate uridylyltransferase: galU (THUN1654_12760).
  2-Oxo-3-hydroxy-4-phosphobutanoate <=> O-Phospho-4-hydroxy-L-threonine. O-Phospho-4-hydroxy-L-threonine + 2-Oxoglutarate <=> 2-Oxo-3-hydroxy-4-phosphobutanoate + L-Glutamate (R05085, EC 2.6.1.52). Catalysed by phosphoserine aminotransferase: serC (THUN1654_08360).
  Pyridoxine phosphate => Pyridoxal phosphate. Pyridoxine phosphate + Oxygen <=> Hydrogen peroxide + Pyridoxal phosphate (R00278, EC 1.4.3.5). Catalysed by pyridoxamine 5'-phosphate oxidase: pdxH (THUN1654_14360).
  Thiamin monophosphate => Thiamine. Thiamin monophosphate + H2O <=> Thiamine + Orthophosphate (R02135, EC 3.1.3.1). Catalysed by alkaline phosphatase: phoA.
  L-Valine <=> 3-Methyl-2-oxobutanoic acid. L-Valine + 2-Oxoglutarate <=> 3-Methyl-2-oxobutanoic acid + L-Glutamate (R01214, EC 2.6.1.42). Catalysed by branched-chain amino acid aminotransferase: ilvE (THUN1654_09030).
  8-Amino-7-(carboxyamino)nonanoate => Dethiobiotin. 8-Amino-7-(carboxyamino)nonanoate + ATP <=> Dethiobiotin + ADP + Orthophosphate (R12934, EC 6.3.3.3). Catalysed by dethiobiotin synthetase: bioD_1, bioD_2.
  5,10-Methylenetetrahydrofolate <=> 5,10-Methenyltetrahydrofolate. 5,10-Methylenetetrahydrofolate + NADP+ <=> 5,10-Methenyltetrahydrofolate + NADPH (R01220, EC 1.5.1.5). Catalysed by methylenetetrahydrofolate dehydrogenase (NADP+) / methenyltetrahydrofolate cyclohydrolase: folD (THUN1654_11680).
  5,10-Methenyltetrahydrofolate <=> 10-Formyltetrahydrofolate. 5,10-Methenyltetrahydrofolate + H2O <=> 10-Formyltetrahydrofolate + H+ (R01655, EC 3.5.4.9). Catalysed by methylenetetrahydrofolate dehydrogenase (NADP+) / methenyltetrahydrofolate cyclohydrolase: folD.
  D-Ribose 5-phosphate + D-Glyceraldehyde 3-phosphate + L-Glutamine => Pyridoxal phosphate. D-Ribose 5-phosphate + D-Glyceraldehyde 3-phosphate + L-Glutamine <=> Pyridoxal phosphate + L-Glutamate + 3 H2O + Orthophosphate (R10089, EC 4.3.3.6). Catalysed by pyridoxal 5'-phosphate synthase pdxS subunit: pdxS (THUN1654_06260); pyridoxal 5'-phosphate synthase pdxT subunit: pdxT (THUN1654_06270).
  Chorismate => 4-Amino-4-deoxychorismate. Chorismate + L-Glutamine <=> 4-Amino-4-deoxychorismate + L-Glutamate (R01716, EC 2.6.1.85). Catalysed by para-aminobenzoate synthetase component II: THUN1654_08940.
  4-Amino-4-deoxychorismate => 4-Aminobenzoate. 4-Amino-4-deoxychorismate <=> 4-Aminobenzoate + Pyruvate (R05553, EC 4.1.3.38). Catalysed by 4-amino-4-deoxychorismate lyase: THUN1654_08960.
  GTP => 7,8-Dihydroneopterin 3'-triphosphate. GTP + H2O <=> 7,8-Dihydroneopterin 3'-triphosphate + Formate (R00424, EC 3.5.4.16). Catalysed by GTP cyclohydrolase IA: folE.
  7,8-Dihydroneopterin 3'-triphosphate => 6-Pyruvoyltetrahydropterin. 7,8-Dihydroneopterin 3'-triphosphate <=> 6-Pyruvoyltetrahydropterin + Triphosphate (R04286, EC 4.2.3.12). Catalysed by 6-pyruvoyltetrahydropterin/6-carboxytetrahydropterin synthase: queD (THUN1654_04260).
  4-Methyl-5-(2-phosphooxyethyl)thiazole + 4-Amino-5-hydroxymethyl-2-methylpyrimidine diphosphate => Thiamin monophosphate. 4-Amino-5-hydroxymethyl-2-methylpyrimidine diphosphate + 4-Methyl-5-(2-phosphooxyethyl)thiazole <=> Diphosphate + Thiamin monophosphate (R03223, EC 2.5.1.3). Catalysed by hydroxymethylpyrimidine kinase / phosphomethylpyrimidine kinase / thiamine-phosphate diphosphorylase: thiE.
  Dihydrofolate <=> Folate. Dihydrofolate + NAD+ <=> Folate + NADH + H+ (R02235, EC 1.5.1.3). Catalysed by dihydrofolate reductase: folA.
  Folate => Tetrahydrofolate. Tetrahydrofolate + 2 NAD+ <=> Folate + 2 NADH + 2 H+ (R00937, EC 1.5.1.3). Catalysed by dihydrofolate reductase: folA.
  Tetrahydrofolate <=> THF-L-glutamate. ATP + Tetrahydrofolate + L-Glutamate <=> ADP + Orthophosphate + THF-L-glutamate (R00942, EC 6.3.2.17). Catalysed by dihydrofolate synthase / folylpolyglutamate synthase: folC.
  Folate => Tetrahydrofolate. Tetrahydrofolate + 2 NADP+ <=> Folate + 2 NADPH + 2 H+ (R00940, EC 1.5.1.3). Catalysed by dihydrofolate reductase: folA.
  Dihydrofolate <=> Folate. Dihydrofolate + NADP+ <=> Folate + NADPH + H+ (R02236, EC 1.5.1.3). Catalysed by dihydrofolate reductase: folA.
  4-Amino-5-hydroxymethyl-2-methylpyrimidine => 4-Amino-2-methyl-5-(phosphooxymethyl)pyrimidine. ATP + 4-Amino-5-hydroxymethyl-2-methylpyrimidine <=> ADP + 4-Amino-2-methyl-5-(phosphooxymethyl)pyrimidine (R03471, EC 2.7.1.49). Catalysed by hydroxymethylpyrimidine kinase / phosphomethylpyrimidine kinase / thiamine-phosphate diphosphorylase: thiE.
  Enzyme N6-(dihydrolipoyl)lysine <=> Enzyme N6-(lipoyl)lysine. Enzyme N6-(dihydrolipoyl)lysine + NAD+ <=> Enzyme N6-(lipoyl)lysine + NADH + H+ (R07618, EC 1.8.1.4). Catalysed by dihydrolipoyl dehydrogenase: lpdA (THUN1654_10300).
  Pyridoxal <=> Pyridoxal phosphate. ATP + Pyridoxal <=> ADP + Pyridoxal phosphate (R00174, EC 2.7.1.35). Catalysed by pyridoxine kinase: pdxY (THUN1654_00930).
  L-Methionine => S-Adenosyl-L-methionine. Orthophosphate + Diphosphate + S-Adenosyl-L-methionine <=> ATP + L-Methionine + H2O (R00177, EC 2.5.1.6). Catalysed by S-adenosylmethionine synthetase: metK (THUN1654_08930).
  Pyridoxine <=> Pyridoxine phosphate. ATP + Pyridoxine <=> ADP + Pyridoxine phosphate (R01909, EC 2.7.1.35). Catalysed by pyridoxine kinase: pdxY.
  7,8-Dihydrobiopterin => Tetrahydrobiopterin. Tetrahydrobiopterin + NADP+ <=> 7,8-Dihydrobiopterin + NADPH + H+ (R11765, EC 1.5.1.3). Catalysed by dihydrofolate reductase: folA.
  THF-polyglutamate <=> THF-polyglutamate. ATP + THF-polyglutamate(n) + L-Glutamate <=> ADP + Orthophosphate + THF-polyglutamate(n+1) (R04241, EC 6.3.2.17). Catalysed by dihydrofolate synthase / folylpolyglutamate synthase: folC.

[Modules complete in this genome]
  Riboflavin biosynthesis, plants and bacteria, GTP => riboflavin/FMN/FAD (M00125)
  Tetrahydrofolate biosynthesis, GTP => THF (M00126)
  Thiamine biosynthesis, prokaryotes, AIR (+ DXP/tyrosine) => TMP/TPP (M00127)
  Adenine ribonucleotide biosynthesis, IMP => ADP,ATP (M00049)
  Pyrimidine ribonucleotide biosynthesis, UMP => UDP/UTP,CDP/CTP (M00052)
  Coenzyme A biosynthesis, pantothenate => CoA (M00120)
  Heme biosynthesis, plants and bacteria, glutamate => heme (M00121)
  Biotin biosynthesis, pimeloyl-ACP/CoA => biotin (M00123)
  Pimeloyl-ACP biosynthesis, BioC-BioH pathway, malonyl-ACP => pimeloyl-ACP (M00572)
  Lipoic acid biosynthesis, plants and bacteria, octanoyl-ACP => dihydrolipoyl-E2/H (M00881)
  Pyridoxal phosphate biosynthesis, R5P + glyceraldehyde-3P + glutamine => pyridoxal-P (M00916)
